One subsystem of Lactobacillus delbrueckii subsp. bulgaricus ATCC BAA-365 (Tjmoutinho/Lactobacillus), a genome-scale metabolic model of Lactobacillus delbrueckii subsp. bulgaricus: 6 reactions and 8 genes.
The model file names no subsystems; reactions are grouped by the subsystem or pathway that their identifiers have in BiGG, VMH, KEGG or MetaCyc, so a group may be only a fragment of its pathway.

1. dTTP:alpha-D-glucose-1-phosphate thymidylyltransferase, EC 2.7.7.24
   Glucose-1-phosphate + TTP <=> PPi + dTDPglucose  (cytosol)
   Genes: 321956_._7_._peg_._1546 or 321956_._7_._peg_._1756

2. dTDPglucose 4,6-hydro-lyase, EC 4.2.1.46
   dTDPglucose => H2O + dTDP-4-oxo-6-deoxy-D-glucose  (cytosol)
   Genes: 321956_._7_._peg_._1757

3. dTDP-4-dehydro-6-deoxy-D-glucose 3,5-epimerase, EC 5.1.3.13
   dTDP-4-oxo-6-deoxy-D-glucose <=> dTDP-4-oxo-L-rhamnose  (cytosol)
   Genes: 321956_._7_._peg_._1755

4. dTDP-6-deoxy-L-mannose:NADP+ 4-oxidoreductase, EC 1.1.1.133
   NADP + dTDP-rhamnose <=> NADPH + H+ + dTDP-4-oxo-L-rhamnose  (cytosol)
   Genes: 321956_._7_._peg_._1754 or 321956_._7_._peg_._1754

5. ATP:streptomycin 6-phosphotransferase, EC 2.7.1.72
   ATP + Streptomycin <=> ADP + Streptomycin 6-phosphate  (cytosol)
   Genes: 321956_._7_._peg_._1917 or 321956_._7_._peg_._1918

6. ATP:D-glucose 6-phosphotransferase, EC 2.7.1.1, 2.7.1.2
   ATP + D-Glucose <=> ADP + H+ + D-glucose-6-phosphate  (cytosol)
   Genes: 321956_._7_._peg_._98

Subsystem: Streptomycin biosynthesis